One subsystem of 1033740.3 (emmamglass/ProbioticsAndWomensHealth), a genome-scale metabolic model of Kurthia senegalensis: 4 reactions and 2 genes.
The model file names no subsystems; reactions are grouped by the subsystem or pathway that their identifiers have in BiGG, VMH, KEGG or MetaCyc, so a group may be only a fragment of its pathway.
The model names genes by KEGG entries, such as mpl:Mpal_1679. These are probably homologs, not this organism's own genes.

- Trinitrotoluene + 2 NADPH + 2 H+ ⇌ 4-Hydroxylamino-2,6-dinitrotoluene + H2O + 2 NADP in the cytosol. rxn07804 (EC 1.-.-.-), encoded by mpl:Mpal_1679.
- 2 NADH + 2 H+ + Trinitrotoluene ⇌ H2O + 2 NAD + 4-Hydroxylamino-2,6-dinitrotoluene in the cytosol. rxn07807 (EC 1.-.-.-), encoded by mpl:Mpal_1679.
- 2 NADH + 2 H+ + Trinitrotoluene ⇌ 2-Hydroxylamino-4,6-dinitrotoluene + H2O + 2 NAD in the cytosol. rxn07832 (EC 1.-.-.-), encoded by mpl:Mpal_1679.
- 2,4-Diamino-6-nitrotoluene + Acetyl-CoA → 4-Acetamido-2-amino-6-nitrotoluene + CoA in the cytosol. acetyl-CoA:2,4-diamino-6-nitrotoluene N-acetyltransferase (EC 2.3.1.5), encoded by pbj:VN24_21995.

Genes: mpl:Mpal_1679, pbj:VN24_21995

Subsystem: Nitrotoluene degradation